AGORA2 Bacillus cereus 172560W: Pentose and glucuronate interconversions
Organism: Bacillus cereus 172560W
13 reactions and 28 genes.

1. L-arabinitol:NADP oxidoreductase, EC 1.1.1.21
   L-arabinitol + Nicotinamide adenine dinucleotide phosphate <=> L-arabinose + proton + Nicotinamide adenine dinucleotide phosphate - reduced  (cytosol)
   Genes: BCERE0005_RS24115 or BCERE0005_RS18950 or BCERE0005_RS00950

2. L-arabinose isomerase, EC 5.3.1.4
   L-arabinose <=> L-Ribulose  (cytosol)
   Genes: BCERE0005_RS26395 or BCERE0005_RS13660

3. 2-dehydro-3-deoxygluconokinase, EC 2.7.1.178, 2.7.1.45
   2-Dehydro-3-deoxy-D-gluconate + ATP => 2-Dehydro-3-deoxy-D-gluconate 6-phosphate + ADP + proton  (cytosol)
   Genes: BCERE0005_RS03510

4. D ribose aldose ketose isomerase
   D-ribose <=> D-ribulose  (cytosol)
   Genes: BCERE0005_RS05915

5. GDP-L-galactose phosphorylase
   hydrogenphosphate + GDP-L-galactose <=> D-galactopyranose 1-phosphate + GDP + proton  (cytosol)
   Genes: WP_000439314.1

6. L-Galactono-1,4-lactone:oxygen 3-oxidoreductase
   L-Galactono-1,4-lactone + O2 <=> L-ascorbate + Hydrogen peroxide + proton  (cytosol)
   Genes: WP_000860361.1 or WP_001228107.1

7. D-Galactono-1,4-lactone hydroxyacylhydrolase
   gamma-D-Galactonolactone + Water <=> D-Galactonate + proton  (cytosol)
   Genes: WP_001254073.1

8. ATP:D-galacturonate 1-phosphotransferase
   ATP + D-Galacturonate <=> ADP + D-Galacturonate 1-phosphate  (cytosol)
   Genes: BCERE0005_RS13545 or WP_000537078.1 or WP_001080553.1 or BCERE0005_RS14640 or BCERE0005_RS13235 or WP_000106122.1

9. ATP:D-ribulose-5-phosphate 1-phosphotransferase, EC 2.7.1.19
   ATP + D-ribulose 5-phosphate(2-) <=> ADP + proton + D-Ribulose 1,5-bisphosphate  (cytosol)
   Genes: WP_000359533.1

10. L-ribulose-5-phosphate 3-epimerase, EC 5.1.3.22, 5.-.-.-
   L-Ribulose 5-phosphate <=> L-Xylulose 5-phosphate  (cytosol)
   Genes: 526967.3.4101_38.peg

11. UDP galactose:undecaprenyl-phosphate galactose phosphotransferase
   Undecaprenyl phosphate + UDP-D-galactose(2-) <=> alpha-D-Galactosyl-diphosphoundecaprenol + UMP  (cytosol)
   Genes: BCERE0005_RS07610 or BCERE0005_RS28395

12. UDPglucoseNAD+ oxidoreductase, EC 1.1.1.22
   Water + 2 Nicotinamide adenine dinucleotide + UDPglucose <=> 3 proton + 2 Nicotinamide adenine dinucleotide - reduced + UDP-D-glucuronate  (cytosol)
   Genes: BCERE0005_RS24515 or WP_001017336.1 or WP_000704916.1 or BCERE0005_RS02250 or BCERE0005_RS28420

13. xylose isomerase, EC 5.3.1.5
   aldehydo-D-xylose <=> D-xylulose  (cytosol)
   Genes: WP_000103658.1 or BCERE0005_RS23140